One subsystem of Neisseria meningitidis MC58 (ModelSEED/ProjectNotebooks), a genome-scale metabolic model of Neisseria meningitidis MC58: 10 reactions and 10 genes.
The model file names no subsystems; reactions are grouped by the subsystem or pathway that their identifiers have in BiGG, VMH, KEGG or MetaCyc, so a group may be only a fragment of its pathway.

- FAD + L-Malate ⇌ Oxaloacetate + FADH2 in the cytosol. (S)-Malate:(acceptor) oxidoreductase (EC 1.1.5.4), encoded by peg_2018.
- Oxaloacetate + Phosphate + 2 H+ ⇌ Phosphoenolpyruvate + H2O + CO2 in the cytosol. Orthophosphate:oxaloacetate carboxyl-lyase (phosphorylating) (EC 4.1.1.31), encoded by peg_1985.
- (R)-S-Lactoylglutathione ⇌ GSH + 2-Oxopropanal in the cytosol. (R)-S-Lactoylglutathione methylglyoxal-lyase (isomerizing) (EC 4.4.1.5), encoded by peg_323.
- NADP + L-Malate → CO2 + NADPH + Pyruvate in the cytosol. (S)-Malate:NADP+ oxidoreductase(oxaloacetate-decarboxylating) (EC 1.1.1.40), encoded by peg_647.
- D-Lactate + NAD ⇌ NADH + Pyruvate + H+ in the cytosol. (R)-Lactate:NAD+ oxidoreductase (EC 1.1.1.28), encoded by peg_1623.
- D-Lactate + 2 Cytochrome c3+ ⇌ Pyruvate + 2 H+ + 2 Cytochrome c2+ in the cytosol. (R)-Lactate:ferricytochrome-c 2-oxidoreductase (EC 1.1.2.4), encoded by peg_967.
- L-Lactate + 2 Cytochrome c3+ ⇌ Pyruvate + 2 H+ + 2 Cytochrome c2+ in the cytosol. (S)-Lactate:ferricytochrome-c 2-oxidoreductase (EC 1.1.2.3), encoded by peg_1327.
- ATP + H2O + Pyruvate → Phosphoenolpyruvate + Phosphate + H+ + AMP in the cytosol. ATP:pyruvate,water phosphotransferase (EC 2.7.9.2), encoded by peg_596.
- (R)-S-Lactoylglutathione + H2O → D-Lactate + GSH + H+ in the cytosol. S-(2-Hydroxyacyl)glutathione hydrolase (EC 3.1.2.6), encoded by peg_1923.
- H2O + L-Lactaldehyde + NAD ⇌ L-Lactate + NADH + 2 H+ in the cytosol. (S)-lactaldehyde:NAD+ oxidoreductase (EC 1.2.1.-, 1.2.1.21, 1.2.1.22), encoded by peg_1896.

Subsystem: Pyruvate metabolism